One subsystem of 426430.24 (emmamglass/PATHGENN), a genome-scale metabolic model of Staphylococcus aureus subsp. aureus str. Newman: 15 reactions and 18 genes.
The model file names no subsystems; reactions are grouped by the subsystem or pathway that their identifiers have in BiGG, VMH, KEGG or MetaCyc, so a group may be only a fragment of its pathway.
Identifiers like lhw:BSQ49_08450 are KEGG genes, often of other species, which seem to stand in for this genome's matching genes.

- PRPP + ATP => Phosphoribosyl-ATP + PPi + H+ in the cytosol. Phosphoribosyladenosine Triphosphate:Pyrophosphate Phosphoribosyltransferase (EC 2.4.2.17), encoded by lhw:BSQ49_08450 or sau:SA2471.
- H2O + Phosphoribosyl-ATP => Phosphoribosyl-AMP + PPi + 2 H+ in the cytosol. Phosphoribosyl-Atp Pyrophosphatase (EC 3.6.1.31), encoded by sax:USA300HOU_2673.
- H2O + Phosphoribosyl-AMP <=> phosphoribosylformiminoaicar-phosphate in the cytosol. 1-(5-phospho-D-ribosyl)-AMP 1,6-hydrolase (EC 3.5.4.19), encoded by sax:USA300HOU_2673.
- phosphoribosylformiminoaicar-phosphate <=> phosphoribulosylformimino-AICAR-phosphate in the cytosol. 1-(5-Phosphoribosyl)-5-[(5-Phosphoribosylamino)Methylideneamino]Imidazole-4-Carboxamide Ketol-Isomerase (EC 5.3.1.16), encoded by sam:MW2593.
- phosphoribulosylformimino-AICAR-phosphate + L-Glutamine => D-erythro-imidazol-glycerol-phosphate + AICAR + L-Glutamate + H+ in the cytosol. GLUTAMIDOTRANS-RXN (EC 2.4.2.-, 4.1.3.-, 4.3.2.10), encoded by sau:SA2467 or sam:MW2592.
- imidazole acetol-phosphate + L-Glutamate <=> L-histidinol-phosphate + 2-Oxoglutarate in the cytosol. 5-Amino-2-oxopentanoate:2-oxoglutarate aminotransferase (EC 2.6.1.9), encoded by sac:SACOL2701 or sau:SA0679.
- H2O + L-histidinol-phosphate => L-Histidinol + Phosphate in the cytosol. HISTIDPHOS-RXN (EC 3.1.3.15), encoded by dms:E8L03_09040.
- NAD + L-Histidinol <=> NADH + H+ + L-Histidinal in the cytosol. Histidinol dehydrogenase (EC 1.1.1.23), encoded by saa:SAUSA300_2611.
- L-Histidinal + H2O + NAD <=> NADH + 2 H+ + L-Histidine in the cytosol. Histidinal dehydrogenase (EC 1.1.1.23), encoded by saa:SAUSA300_2611.
- L-Histidine => Urocanate + NH3 in the cytosol. L-Histidine Ammonia-Lyase (Urocanate-Forming) (EC 4.3.1.3), encoded by sac:SACOL0008.
- 4-Imidazolone-5-propanoate <=> H2O + Urocanate in the cytosol. 4,5-Dihydro-4-oxo-5-imidazolepropanoate hydro-lyase (EC 4.2.1.49), encoded by sau:SA2122.
- Formamide + L-Glutamate => N-Formimino-L-glutamate + H2O in the cytosol. N-Formimino-L-glutamate formiminohydrolase (EC 3.5.3.8), encoded by sau:SA2125.
- D-erythro-imidazol-glycerol-phosphate => H2O + imidazole acetol-phosphate in the cytosol. D-erythro-1-(Imidazol-4-yl)glycerol 3-phosphate hydro-lyase (EC 4.2.1.19), encoded by sau:SA2468.
- H2O + 4-Imidazolone-5-propanoate => N-Formimino-L-glutamate in the cytosol. 4-imidazolone-5-propanoate amidohydrolase (EC 3.5.2.7), encoded by sac:SACOL2323.
- Imidazole acetaldehyde + H2O + NAD <=> 4-Imidazoleacetate + NADH + 2 H+ in the cytosol. Imidazole acetaldehyde:NAD+ oxidoreductase (EC 1.2.1.3), encoded by sam:MW1861 or sac:SACOL0154 or sau:SA1924.

Genes: sac:SACOL2701, sau:SA0679, sac:SACOL0008, lhw:BSQ49_08450, sau:SA2471, dms:E8L03_09040, sau:SA2467, sam:MW2592, sam:MW2593, sau:SA2122, sac:SACOL2323, sam:MW1861, sac:SACOL0154, sau:SA1924, sau:SA2125, sax:USA300HOU_2673, sau:SA2468, saa:SAUSA300_2611

Subsystem: Histidine metabolism